Triacylglycerol Degradation TG(16:0/18:2(9Z,12Z)/18:2(9Z,12Z)) (SMP0012520, PW013383)

Organism: Arabidopsis thaliana
Category: Metabolite Pathway / Metabolic

Summary:
In higher plants, the primary seed storage reserve is triacylglycerol rather than carbohydrates. Thus, triacylglycerol degradation is an important pathway from which plants obtain energy for growth. First, triacylglycerol lipase, an enzyme localized to the oil body (storage vacuole) membrane, catalyzes the conversion of a triglyceride into a 1,2-diglyceride. Second, the predicted enzyme diglyceride lipase (coloured orange in the image) is theorized to catalyze the conversion of a 1,2-diglyceride iinto a 2-acylglycerol. Third, a 2-acylglycerol is spontaneously converted into a 1-monoglyceride. Fourth, acylhydrolase catalyzes the conversion of a 1-monoglyceride into glycerol. Fifth, glycerol kinase catalyzes the conversion of glycerol into glycerol 3-phosphate. Sixth, glycerol-3-phosphate dehydrogenase (coloured dark green in the image), localized to the mitochondrial inner membrane, catalyzes the conversion of glycerol 3-phosphate into glycerone phosphate.

Steps:
1. Water + TG(16:0/18:2(9Z,12Z)/18:2(9Z,12Z))[iso3] => Linoleic acid + Hydrogen Ion + DG(16:0/18:2(9Z,12Z)/0:0); catalyst: triacylglycerol lipase (SDP1); EC 3.1.1.3
2. Water + DG(16:0/18:2(9Z,12Z)/0:0) => Palmitic acid + Hydrogen Ion + MG(0:0/18:2(9Z,12Z)/0:0); catalyst: diglyceride lipase (?); EC 3.1.1.34/3.1.1.79
3. MG(0:0/18:2(9Z,12Z)/0:0) => MG(18:2(9Z,12Z)/0:0/0:0); spontaneous
4. Water + MG(18:2(9Z,12Z)/0:0/0:0) => Glycerol + Linoleic acid + Hydrogen Ion; catalyst: acylhydrolase (DSEL); EC 3.1.1.23
5. Glycerol + Adenosine triphosphate <=> Adenosine diphosphate + Hydrogen Ion + Glycerol 3-phosphate; catalyst: glycerol kinase (NHO1); EC 2.7.1.30
6. Transport: Glycerol 3-phosphate [Cytosol] => Glycerol 3-phosphate [Mitochondrial Inner Membrane]; transporter: glycerol 3-phosphate transporter (?)
7. Glycerol 3-phosphate + an electron-transfer quinone => Glycerone phosphate + electron-transfer quinol; catalyst: glycerol-3-phosphate dehydrogenase (SDP6); EC 1.1.5.3

Linked pathways:
diacylglycerol and triacylglycerol biosynthesis via TG(16:0/18:2(9Z,12Z)/18:2(9Z,12Z))[iso3]

Proteins:
glycerol kinase (NHO1, Q9M8L4); acylhydrolase (DSEL, O49523); glycerol 3-phosphate transporter (?, Z0Z000); glycerol-3-phosphate dehydrogenase (SDP6, Q9SS48); diglyceride lipase (?, Z0Z000); triacylglycerol lipase (SDP1, Q9LZA6)

Metabolites:
Adenosine diphosphate; Adenosine triphosphate; DG(16:0/18:2(9Z,12Z)/0:0); Glycerol; Glycerol 3-phosphate; Glycerone phosphate; Hydrogen Ion; Linoleic acid; MG(0:0/18:2(9Z,12Z)/0:0); MG(18:2(9Z,12Z)/0:0/0:0); Palmitic acid; TG(16:0/18:2(9Z,12Z)/18:2(9Z,12Z))[iso3]; Water; an electron-transfer quinone; electron-transfer quinol

References:
PMID 22303259, PMID 21477884, PMID 14756771, PMID 12586344, PMID 11130712, PMID 27862469, PMID 11130713